# Cardiolipin Biosynthesis CL(18:1(9Z)/14:0/20:2(11Z,14Z)/22:5(7Z,10Z,13Z,16Z,19Z)) (SMP0213953)

Organism: Homo sapiens
Category: Metabolite Pathway / Metabolic

## Reactions among these elements
1. Dihydroxyacetone phosphate + NADH => Glycerol 3-phosphate + NAD; catalysed by Glycerol-3-phosphate dehydrogenase [NAD(+)], cytoplasmic (GPD1)
2. Oleoyl-CoA + Glycerol 3-phosphate => Coenzyme A + LysoPA(18:1(9Z)/0:0); catalysed by Glycerol-3-phosphate acyltransferase (GPAM), glycerol-3-phosphate acyltransferase

## Proteins
Glycerol-3-phosphate dehydrogenase [NAD(+)], cytoplasmic (GPD1, P21695); 1-Acyl-sn-glycerol-3-phosphate acyltransferase epsilon (AGPAT5, Q9NUQ2); Phosphatidate cytidylyltransferase 2 (CDS2, O95674); CDP-diacylglycerol--glycerol-3-phosphate 3-phosphatidyltransferase, mitochondrial (PGS1, Q32NB8); Phosphatidylglycerophosphatase and protein-tyrosine phosphatase 1 (PTPMT1, Q8WUK0); Cardiolipin synthase (CRLS1, Q9UJA2); Glycerol-3-phosphate acyltransferase

## Genes in the diagram
GPAM

## Metabolites
CDP-DG(18:1(9Z)/14:0); Coenzyme A; Cytidine monophosphate; Cytidine triphosphate; Dihydroxyacetone phosphate; Glycerol 3-phosphate; Hydrogen Ion; LysoPA(18:1(9Z)/0:0); NAD; NADH; Oleoyl-CoA; PA(18:1(9Z)/14:0); PG(16:0/16:0); PGP(18:1(9Z)/14:0); Phosphate; Pyrophosphate; Tetradecanoyl-CoA ; Water

## Summary
Cardiolipin (CL) is an important component of the inner mitochondrial membrane where it constitutes about 20% of the total lipid composition. It is essential for the optimal function of numerous enzymes that are involved in mitochondrial energy metabolism (Wikipedia). Cardiolipin biosynthesis occurs mainly in the mitochondria, but there also exists an alternative synthesis route for CDP-diacylglycerol that takes place in the endoplasmic reticulum. This second route may supplement this pathway. All membrane-localized enzymes are coloured dark green in the image. First, dihydroxyacetone phosphate (or glycerone phosphate) from glycolysis is used by the cytosolic enzyme glycerol-3-phosphate dehydrogenase [NAD(+)] to synthesize sn-glycerol 3-phosphate. Second, the mitochondrial outer membrane enzyme glycerol-3-phosphate acyltransferase esterifies an acyl-group to the sn-1 position of sn-glycerol 3-phosphate to form 1-acyl-sn-glycerol 3-phosphate (lysophosphatidic acid or LPA). Third, the enzyme 1-acyl-sn-glycerol-3-phosphate acyltransferase converts LPA into phosphatidic acid (PA or 1,2-diacyl-sn-glycerol 3-phosphate) by esterifying an acyl-group to the sn-2 position of the glycerol backbone. PA is then transferred to the inner mitochondrial membrane to continue cardiolipin synthesis. Fourth, magnesium-dependent phosphatidate cytidylyltransferase catalyzes the conversion of PA into CDP-diacylglycerol. Fifth, CDP-diacylglycerol--glycerol-3-phosphate 3-phosphatidyltransferase synthesizes phosphatidylglycerophosphate (PGP). Sixth, phosphatidylglycerophosphatase and protein-tyrosine phosphatase dephosphorylates PGP to form phosphatidylglycerol (PG). Last, cardiolipin synthase catalyzes the synthesis of cardiolipin by transferring a phosphatidyl group from a second CDP-diacylglycerol to PG. It requires a divalent metal cation cofactor.

## References
PMID 16678169, PMID 21173190, PMID 22409430, PMID 16460752, PMID 24549054, PMID 7772607, PMID 14702039, PMID 17974005